Pathway: Biosynthesis of nucleotide sugars - Hahella aquimaris
KEGG pathway hahh01250
Organism: Hahella aquimaris (Prokaryotes > Bacteria > other Gammaproteobacteria > Hahella)
Projected from a reference pathway through KEGG orthologs, so not all of it need apply to this organism.
Class: Pathway map

## UDP-MurNAc biosynthesis, Fru-6P => UDP-MurNAc (module M00995, complete in this genome)
1. D-Fructose 6-phosphate => D-Glucosamine 6-phosphate. L-Glutamine + D-Fructose 6-phosphate <=> L-Glutamate + D-Glucosamine 6-phosphate (R00768, EC 2.6.1.16). Catalysed by glutamine---fructose-6-phosphate transaminase (isomerizing): glmS (O5O45_25460).
2. D-Glucosamine 6-phosphate => alpha-D-Glucosamine 1-phosphate. alpha-D-Glucosamine 1-phosphate <=> D-Glucosamine 6-phosphate (R02060, EC 5.4.2.10). Catalysed by phosphoglucosamine mutase: glmM (O5O45_20235).
3. alpha-D-Glucosamine 1-phosphate => N-Acetyl-alpha-D-glucosamine 1-phosphate. Acetyl-CoA + alpha-D-Glucosamine 1-phosphate <=> CoA + N-Acetyl-alpha-D-glucosamine 1-phosphate (R05332, EC 2.3.1.157). Catalysed by bifunctional UDP-N-acetylglucosamine pyrophosphorylase / glucosamine-1-phosphate N-acetyltransferase: glmU (O5O45_25455).
4. N-Acetyl-alpha-D-glucosamine 1-phosphate => UDP-N-acetyl-alpha-D-glucosamine. UTP + N-Acetyl-alpha-D-glucosamine 1-phosphate <=> Diphosphate + UDP-N-acetyl-alpha-D-glucosamine (R00416, EC 2.7.7.23). Catalysed by bifunctional UDP-N-acetylglucosamine pyrophosphorylase / glucosamine-1-phosphate N-acetyltransferase: glmU.
5. UDP-N-acetyl-alpha-D-glucosamine => UDP-N-acetyl-3-(1-carboxyvinyl)-D-glucosamine. Phosphoenolpyruvate + UDP-N-acetyl-alpha-D-glucosamine <=> UDP-N-acetyl-3-(1-carboxyvinyl)-D-glucosamine + Orthophosphate (R00660, EC 2.5.1.7). Catalysed by UDP-N-acetylglucosamine 1-carboxyvinyltransferase: murA (O5O45_01435), O5O45_08560.
6. UDP-N-acetyl-3-(1-carboxyvinyl)-D-glucosamine => UDP-N-acetylmuramate. UDP-N-acetylmuramate + NAD+ <=> UDP-N-acetyl-3-(1-carboxyvinyl)-D-glucosamine + NADH + H+ (R03191, EC 1.3.1.98). Catalysed by UDP-N-acetylmuramate dehydrogenase: murB (O5O45_08565), murB (O5O45_13225). Alternatively: UDP-N-acetylmuramate + NADP+ <=> UDP-N-acetyl-3-(1-carboxyvinyl)-D-glucosamine + NADPH + H+ (R03192, EC 1.3.1.98). Catalysed by UDP-N-acetylmuramate dehydrogenase: murB.

## CMP-KDO biosynthesis, ribulose-5P => CMP-KDO (module M00063, complete in this genome)
1. D-Ribulose 5-phosphate => D-Arabinose 5-phosphate. D-Arabinose 5-phosphate <=> D-Ribulose 5-phosphate (R01530, EC 5.3.1.13). Catalysed by arabinose-5-phosphate isomerase: O5O45_01400.
2. D-Arabinose 5-phosphate => 3-Deoxy-D-manno-octulosonate 8-phosphate. 3-Deoxy-D-manno-octulosonate 8-phosphate + Orthophosphate <=> Phosphoenolpyruvate + D-Arabinose 5-phosphate + H2O (R03254, EC 2.5.1.55). Catalysed by 2-dehydro-3-deoxyphosphooctonate aldolase (KDO 8-P synthase): kdsA (O5O45_17100).
3. 3-Deoxy-D-manno-octulosonate 8-phosphate => 3-Deoxy-D-manno-octulosonate. 3-Deoxy-D-manno-octulosonate 8-phosphate + H2O <=> 3-Deoxy-D-manno-octulosonate + Orthophosphate (R03350, EC 3.1.3.45). Catalysed by 3-deoxy-D-manno-octulosonate 8-phosphate phosphatase (KDO 8-P phosphatase): O5O45_01395.
4. 3-Deoxy-D-manno-octulosonate => CMP-3-deoxy-D-manno-octulosonate. CTP + 3-Deoxy-D-manno-octulosonate <=> Diphosphate + CMP-3-deoxy-D-manno-octulosonate (R03351, EC 2.7.7.38). Catalysed by 3-deoxy-manno-octulosonate cytidylyltransferase (CMP-KDO synthetase): kdsB (O5O45_13235).

## dTDP-L-Rha biosynthesis, Glc-1P => dTDP-L-Rha (module M00793, complete in this genome)
1. D-Glucose 1-phosphate => dTDP-glucose. dTTP + D-Glucose 1-phosphate <=> Diphosphate + dTDP-glucose (R02328, EC 2.7.7.24). Catalysed by glucose-1-phosphate thymidylyltransferase: rfbA (O5O45_05995).
2. dTDP-glucose => dTDP-4-oxo-6-deoxy-D-glucose. dTDP-glucose <=> dTDP-4-oxo-6-deoxy-D-glucose + H2O (R06513, EC 4.2.1.46). Catalysed by dTDP-glucose 4,6-dehydratase: rfbB (O5O45_05990).
3. dTDP-4-oxo-6-deoxy-D-glucose <=> dTDP-4-dehydro-beta-L-rhamnose (R06514, EC 5.1.3.13). Catalysed by dTDP-4-dehydrorhamnose 3,5-epimerase: rfbC (O5O45_06000).
4. dTDP-4-dehydro-beta-L-rhamnose => dTDP-L-rhamnose. dTDP-L-rhamnose + NADP+ <=> dTDP-4-dehydro-beta-L-rhamnose + NADPH + H+ (R02777, EC 1.1.1.133). Catalysed by dTDP-4-dehydrorhamnose reductase: rfbD (O5O45_06005), O5O45_17770, O5O45_24155.

## GDP-DDmanHep biosynthesis, sedoheptulose-7P => GDP-DDmanHep (module M01028, complete in this genome)
1. Sedoheptulose 7-phosphate <=> D-glycero-alpha-D-manno-Heptose 7-phosphate (R09769, EC 5.3.1.28). Catalysed by D-sedoheptulose 7-phosphate isomerase: O5O45_17215, O5O45_29340, O5O45_30705.
2. D-glycero-alpha-D-manno-Heptose 7-phosphate => D-glycero-alpha-D-manno-Heptose 1,7-bisphosphate. D-glycero-alpha-D-manno-Heptose 7-phosphate + ATP <=> D-glycero-alpha-D-manno-Heptose 1,7-bisphosphate + ADP (R09770, EC 2.7.1.168). Catalysed by D-glycero-alpha-D-manno-heptose-7-phosphate kinase: O5O45_29400.
3. D-glycero-alpha-D-manno-Heptose 1,7-bisphosphate => D-glycero-alpha-D-manno-Heptose 1-phosphate. D-glycero-alpha-D-manno-Heptose 1,7-bisphosphate + H2O <=> D-glycero-alpha-D-manno-Heptose 1-phosphate + Orthophosphate (R09771, EC 3.1.3.83). Catalysed by D-glycero-D-manno-heptose 1,7-bisphosphate phosphatase: gmhB (O5O45_25250).
4. D-glycero-alpha-D-manno-Heptose 1-phosphate => GDP-D-glycero-alpha-D-manno-heptose. D-glycero-alpha-D-manno-Heptose 1-phosphate + GTP <=> GDP-D-glycero-alpha-D-manno-heptose + Diphosphate (R09772, EC 2.7.7.71). Catalysed by D-glycero-alpha-D-manno-heptose 1-phosphate guanylyltransferase: O5O45_29345.

## UDP-MurNAc biosynthesis, anhMurNAc => UDP-MurNAc (module M00996, complete in this genome)
1. 1,6-Anhydro-N-acetyl-beta-muramate => N-Acetylmuramic acid 6-phosphate. ATP + 1,6-Anhydro-N-acetyl-beta-muramate + H2O <=> ADP + N-Acetylmuramic acid 6-phosphate (R12755, EC 2.7.1.170). Catalysed by anhydro-N-acetylmuramic acid kinase: O5O45_29010.
2. N-Acetylmuramic acid 6-phosphate => N-Acetylmuramate. N-Acetylmuramic acid 6-phosphate + H2O <=> N-Acetylmuramate + Orthophosphate (R11785, EC 3.1.3.105). Catalysed by N-acetyl-D-muramate 6-phosphate phosphatase: O5O45_14920.
3. N-Acetylmuramate => N-Acetylmuramic acid alpha-1-phosphate. N-Acetylmuramate + ATP <=> N-Acetylmuramic acid alpha-1-phosphate + ADP (R11024, EC 2.7.1.221). Catalysed by N-acetylmuramate 1-kinase: O5O45_29665.
4. N-Acetylmuramic acid alpha-1-phosphate => UDP-N-acetylmuramate. N-Acetylmuramic acid alpha-1-phosphate + UTP <=> UDP-N-acetylmuramate + Diphosphate (R11025, EC 2.7.7.99). Catalysed by N-acetyl-alpha-D-muramate 1-phosphate uridylyltransferase: O5O45_29660.

## UDP-Glc biosynthesis, Glc => UDP-Glc (module M00549, complete in this genome)
1. alpha-D-Glucose => alpha-D-Glucose 6-phosphate. ATP + alpha-D-Glucose <=> ADP + alpha-D-Glucose 6-phosphate (R01786, EC 2.7.1.2). Catalysed by glucokinase: O5O45_23550.
2. alpha-D-Glucose 6-phosphate => D-Glucose 1-phosphate. D-Glucose 1-phosphate <=> alpha-D-Glucose 6-phosphate (R00959, EC 5.4.2.2). Catalysed by phosphomannomutase / phosphoglucomutase: O5O45_21160, O5O45_28315.
3. D-Glucose 1-phosphate => UDP-glucose. UTP + D-Glucose 1-phosphate <=> Diphosphate + UDP-glucose (R00289, EC 2.7.7.9). Catalysed by UTP--glucose-1-phosphate uridylyltransferase: galU (O5O45_03280).

## UDP-QuiNAc biosynthesis, UDP-GlcNAc => UDP-QuiNAc (module M01009, complete in this genome)
1. UDP-N-acetyl-alpha-D-glucosamine => UDP-2-acetamido-4-dehydro-2,6-dideoxyglucose. UDP-N-acetyl-alpha-D-glucosamine <=> UDP-2-acetamido-4-dehydro-2,6-dideoxyglucose + H2O (R10266, EC 4.2.1.135). Catalysed by UDP-N-acetylglucosamine 4,6-dehydratase: O5O45_05985.
2. UDP-2-acetamido-4-dehydro-2,6-dideoxyglucose => UDP-2-acetamido-2,6-dideoxy-alpha-D-glucose. UDP-2-acetamido-4-dehydro-2,6-dideoxyglucose + NADPH + H+ <=> UDP-2-acetamido-2,6-dideoxy-alpha-D-glucose + NADP+ (R12556, EC 1.1.1.426). Catalysed by UDP-N-acetyl-alpha-D-quinovosamine dehydrogenase: O5O45_05970. Alternatively: UDP-2-acetamido-4-dehydro-2,6-dideoxyglucose + NADH + H+ <=> UDP-2-acetamido-2,6-dideoxy-alpha-D-glucose + NAD+ (R12760, EC 1.1.1.426). Catalysed by UDP-N-acetyl-alpha-D-quinovosamine dehydrogenase: O5O45_05970.

## GDP-Man biosynthesis, Fru-6P => GDP-Man (module M01000, complete in this genome)
1. D-Fructose 6-phosphate <=> D-Mannose 6-phosphate. D-Mannose 6-phosphate <=> D-Fructose 6-phosphate (R00772, EC 5.3.1.8). Catalysed by mannose-1-phosphate guanylyltransferase / mannose-6-phosphate isomerase: O5O45_06015.
2. D-Mannose 6-phosphate <=> D-Mannose 1-phosphate (R01818, EC 5.4.2.8). Catalysed by phosphomannomutase / phosphoglucomutase: O5O45_21160, O5O45_28315.
3. D-Mannose 1-phosphate => GDP-mannose. GTP + D-Mannose 1-phosphate <=> Diphosphate + GDP-mannose (R00885, EC 2.7.7.13). Catalysed by mannose-1-phosphate guanylyltransferase: O5O45_10450; mannose-1-phosphate guanylyltransferase / mannose-6-phosphate isomerase: O5O45_06015.

## UDP-GlcA/GalA biosynthesis, UDP-Glc => UDP-GlcA => UDP-GalA (module M00999, complete in this genome)
1. UDP-glucose => UDP-glucuronate. UDP-glucose + H2O + 2 NAD+ <=> UDP-glucuronate + 2 NADH + 2 H+ (R00286, EC 1.1.1.22). Catalysed by UDPglucose 6-dehydrogenase: O5O45_03075, O5O45_04260.
2. UDP-glucuronate <=> UDP-D-galacturonate (R01385, EC 5.1.3.6). Catalysed by UDP-glucuronate 4-epimerase: O5O45_03250.

## ADP-LDmanHep biosynthesis, sedoheptulose-7P => ADP-LDmanHep (module M00064, partly present)
1. Sedoheptulose 7-phosphate <=> D-glycero-beta-D-manno-Heptose 7-phosphate (R05645, EC 5.3.1.28). Catalysed by D-sedoheptulose 7-phosphate isomerase: O5O45_17215, O5O45_29340, O5O45_30705.
2. D-glycero-beta-D-manno-Heptose 7-phosphate => D-glycero-beta-D-manno-Heptose 1,7-bisphosphate. ATP + D-glycero-beta-D-manno-Heptose 7-phosphate <=> ADP + D-glycero-beta-D-manno-Heptose 1,7-bisphosphate (R05646, EC 2.7.1.167). Catalysed by D-beta-D-heptose 7-phosphate kinase / D-beta-D-heptose 1-phosphate adenosyltransferase: hldE (O5O45_21005).
3. D-glycero-beta-D-manno-Heptose 1,7-bisphosphate => D-glycero-beta-D-manno-Heptose 1-phosphate. D-glycero-beta-D-manno-Heptose 1,7-bisphosphate + H2O <=> D-glycero-beta-D-manno-Heptose 1-phosphate + Orthophosphate (R05647, EC 3.1.3.82). Catalysed by D-glycero-D-manno-heptose 1,7-bisphosphate phosphatase: gmhB.
4. D-glycero-beta-D-manno-Heptose 1-phosphate => ADP-D-glycero-beta-D-manno-heptose. ATP + D-glycero-beta-D-manno-Heptose 1-phosphate <=> Diphosphate + ADP-D-glycero-beta-D-manno-heptose (R05644, EC 2.7.7.70). Catalysed by D-beta-D-heptose 7-phosphate kinase / D-beta-D-heptose 1-phosphate adenosyltransferase: hldE.
5. ADP-D-glycero-beta-D-manno-heptose => ADP-L-glycero-beta-D-manno-heptose. Reaction R05176. No gene is listed for this step.

## UDP-ManNAc3NAcA biosynthesis, UDP-GlcNAc => UDP-ManNAc3NAcA (module M01035, partly present)
1. UDP-N-acetyl-alpha-D-glucosamine => UDP-N-acetyl-2-amino-2-deoxy-D-glucuronate. UDP-N-acetyl-alpha-D-glucosamine + 2 NAD+ + H2O <=> UDP-N-acetyl-2-amino-2-deoxy-D-glucuronate + 2 NADH + 2 H+ (R00421, EC 1.1.1.136). Catalysed by UDP-N-acetyl-D-glucosamine/UDP-N-acetyl-D-galactosamine dehydrogenase: tviB (O5O45_13200).
2. UDP-N-acetyl-2-amino-2-deoxy-D-glucuronate => UDP-2-acetamido-2-deoxy-alpha-D-ribo-hex-3-uluronate. UDP-N-acetyl-2-amino-2-deoxy-D-glucuronate + NAD+ <=> UDP-2-acetamido-2-deoxy-alpha-D-ribo-hex-3-uluronate + NADH + H+ (R10140, EC 1.1.1.335). Catalysed by UDP-N-acetyl-2-amino-2-deoxyglucuronate dehydrogenase: O5O45_01625.
3. UDP-2-acetamido-2-deoxy-alpha-D-ribo-hex-3-uluronate => UDP-2-acetamido-3-amino-2,3-dideoxy-alpha-D-glucuronate. UDP-2-acetamido-2-deoxy-alpha-D-ribo-hex-3-uluronate + L-Glutamate <=> UDP-2-acetamido-3-amino-2,3-dideoxy-alpha-D-glucuronate + 2-Oxoglutarate (R10141, EC 2.6.1.98). Catalysed by UDP-2-acetamido-2-deoxy-ribo-hexuluronate aminotransferase: O5O45_01615.
4. UDP-2-acetamido-3-amino-2,3-dideoxy-alpha-D-glucuronate => UDP-2,3-diacetamido-2,3-dideoxy-alpha-D-glucuronate. Acetyl-CoA + UDP-2-acetamido-3-amino-2,3-dideoxy-alpha-D-glucuronate <=> CoA + UDP-2,3-diacetamido-2,3-dideoxy-alpha-D-glucuronate (R10100, EC 2.3.1.201). Catalysed by UDP-2-acetamido-3-amino-2,3-dideoxy-glucuronate N-acetyltransferase: O5O45_01620.
5. UDP-2,3-diacetamido-2,3-dideoxy-alpha-D-glucuronate => UDP-2,3-diacetamido-2,3-dideoxy-alpha-D-mannuronate. Reaction R09600. No gene is listed for this step.

## Further reactions
CDP-4-dehydro-6-deoxy-D-glucose => CDP-4-dehydro-3,6-dideoxy-D-glucose. CDP-4-dehydro-3,6-dideoxy-D-glucose + NAD+ + H2O <=> CDP-4-dehydro-6-deoxy-D-glucose + NADH + H+ (R03391, EC 1.17.1.1). Catalysed by CDP-4-dehydro-6-deoxyglucose reductase, E3: O5O45_24020.
CDP-4-dehydro-6-deoxy-D-glucose => CDP-4-dehydro-3,6-dideoxy-D-glucose. CDP-4-dehydro-3,6-dideoxy-D-glucose + NADP+ + H2O <=> CDP-4-dehydro-6-deoxy-D-glucose + NADPH + H+ (R03392, EC 1.17.1.1). Catalysed by CDP-4-dehydro-6-deoxyglucose reductase, E3: O5O45_24020.
UDP-N-acetyl-D-galactosamine => UDP-N-acetyl-D-galactosaminuronic acid. UDP-N-acetyl-D-galactosamine + 2 NAD+ + H2O <=> UDP-N-acetyl-D-galactosaminuronic acid + 2 NADH + 2 H+ (R06894, EC 1.1.1.-). Catalysed by UDP-N-acetyl-D-glucosamine/UDP-N-acetyl-D-galactosamine dehydrogenase: tviB.
UDP-glucose <=> UDP-alpha-D-galactose (R00291, EC 5.1.3.2). Catalysed by UDP-glucose 4-epimerase: galE (O5O45_03070), O5O45_13020, O5O45_15835.
alpha-D-Glucose 6-phosphate <=> D-Fructose 6-phosphate (R13199, EC 5.3.1.9). Catalysed by glucose-6-phosphate isomerase: pgi (O5O45_28880).
N-Acetyl-D-glucosamine => N-Acetyl-alpha-D-glucosamine 1-phosphate. N-Acetyl-D-glucosamine + ATP <=> N-Acetyl-alpha-D-glucosamine 1-phosphate + ADP (R08968, EC 2.7.1.162, 2.7.1.-). Catalysed by N-acetylmuramate 1-kinase: O5O45_29665.
D-Fructose => D-Fructose 6-phosphate. ATP + D-Fructose <=> ADP + D-Fructose 6-phosphate (R00760, EC 2.7.1.4). Catalysed by fructokinase: O5O45_29795.

## Modules complete in this genome
CMP-KDO biosynthesis, ribulose-5P => CMP-KDO (M00063)
UDP-Glc biosynthesis, Glc => UDP-Glc (M00549)
dTDP-L-Rha biosynthesis, Glc-1P => dTDP-L-Rha (M00793)
UDP-GlcNAc biosynthesis, prokaryotes, Fru-6P => UDP-GlcNAc (M00909)
UDP-MurNAc biosynthesis, Fru-6P => UDP-MurNAc (M00995)
GDP-DDmanHep biosynthesis, sedoheptulose-7P => GDP-DDmanHep (M01028)
UDP-GlcA/GalA biosynthesis, UDP-Glc => UDP-GlcA => UDP-GalA (M00999)
UDP-QuiNAc biosynthesis, UDP-GlcNAc => UDP-QuiNAc (M01009)
UDP-MurNAc biosynthesis, anhMurNAc => UDP-MurNAc (M00996)
GDP-Man biosynthesis, Fru-6P => GDP-Man (M01000)
